One subsystem of metabolic-reactions (AgileBioFoundry/synelcyc), a genome-scale metabolic model of an organism or community that the file does not name: 3 reactions.
The model file names no subsystems; reactions are grouped by the subsystem or pathway that their identifiers have in BiGG, VMH, KEGG or MetaCyc, so a group may be only a fragment of its pathway.

1. Dihydrolipoamide S-acetyltransferase, EC 2.3.1.12
   acetyl-CoA + a [pyruvate dehydrogenase E2 protein] N6-dihydrolipoyl-L-lysine <-> CoA + a [pyruvate dehydrogenase E2 protein] N6-S-acetyldihydrolipoyl-L-lysine  (CCO-CYTOSOL)
   KEGG R02569

2. RXN0-1132, EC 1.8.1.4
   a [pyruvate dehydrogenase E2 protein] N6-dihydrolipoyl-L-lysine + NAD+ -> a [pyruvate dehydrogenase E2 protein] N6-lipoyl-L-lysine + NADH + H+  (CCO-CYTOSOL)

3. RXN0-1134, EC 1.2.4.1
   pyruvate + a [pyruvate dehydrogenase E2 protein] N6-lipoyl-L-lysine + H+ -> a [pyruvate dehydrogenase E2 protein] N6-S-acetyldihydrolipoyl-L-lysine + CO2  (CCO-CYTOSOL)
   KEGG R01699

Subsystem: superpathway of acetyl-CoA biosynthesis